A KEGG organism pathway
Organism: Pseudomonas savastanoi pv. savastanoi (Prokaryotes > Bacteria > other Gammaproteobacteria > Pseudomonas)
The steps and any description are KEGG's general ones. This genome's genes are matched to them by orthology.
Only part of this genome's gene assignments is listed here.

[Reactions]
  Daidzin => Daidzein. Daidzin + H2O <=> Daidzein + beta-D-Glucose (R13051, EC 3.2.1.21). Catalysed by beta-glucosidase: PSA3335_14440, PSA3335_20105.
  Genistin => Genistein. Genistin + H2O <=> Genistein + beta-D-Glucose (R13052, EC 3.2.1.21). Catalysed by beta-glucosidase: PSA3335_14440, PSA3335_20105.
  Isoquercitrin => Quercetin. Isoquercitrin + H2O <=> Quercetin + beta-D-Glucose (R13065, EC 3.2.1.21). Catalysed by beta-glucosidase: PSA3335_14440, PSA3335_20105.
  Naringenin 7-O-beta-D-glucoside => Naringenin. Naringenin 7-O-beta-D-glucoside + H2O <=> Naringenin + beta-D-Glucose (R13081, EC 3.2.1.21). Catalysed by beta-glucosidase: PSA3335_14440, PSA3335_20105.

The pathway described above: Degradation of flavonoids - Pseudomonas savastanoi pv. savastanoi
KEGG pathway psav00946
Class: Metabolism > Biosynthesis of other secondary metabolites
